One subsystem of all_models_refined (auz107/DS_Lab), a genome-scale metabolic model of Escherichia coli W: 297 reactions and 222 genes (part 1 of 2).

reaction | equation | compartment | EC | gene rule | PMID
1 2 diacylglycerol transport via flipping periplasm to cytoplasm n C120 | 1 2 Diacyl sn glycerol didodecanoyl n C12 0 [periplasm] → 1 2 Diacyl sn glycerol didodecanoyl n C12 0 [cytosol] | several | - | - | -
1 2 diacylglycerol transport via flipping periplasm to cytoplasm n C140 | 1 2 Diacyl sn glycerol ditetradecanoyl n C14 0 [periplasm] → 1 2 Diacyl sn glycerol ditetradecanoyl n C14 0 [cytosol] | several | - | - | -
1 2 diacylglycerol transport via flipping periplasm to cytoplasm n C141 | 1 2 Diacyl sn glycerol ditetradec 7 enoyl n C14 1 [periplasm] → 1 2 Diacyl sn glycerol ditetradec 7 enoyl n C14 1 [cytosol] | several | - | - | -
1 2 diacylglycerol transport via flipping periplasm to cytoplasm n C160 | 1 2 Diacyl sn glycerol dihexadecanoyl n C16 0 [periplasm] → 1 2 Diacyl sn glycerol dihexadecanoyl n C16 0 [cytosol] | several | - | - | -
1 2 diacylglycerol transport via flipping periplasm to cytoplasm n C161 | 1 2 Diacyl sn glycerol dihexadec 9 enoyl n C16 1 [periplasm] → 1 2 Diacyl sn glycerol dihexadec 9 enoyl n C16 1 [cytosol] | several | - | - | -
1 2 diacylglycerol transport via flipping periplasm to cytoplasm n C180 | 1 2 Diacyl sn glycerol dioctadecanoyl n C18 0 [periplasm] → 1 2 Diacyl sn glycerol dioctadecanoyl n C18 0 [cytosol] | several | - | - | -
1 2 diacylglycerol transport via flipping periplasm to cytoplasm n C181 | 1 2 Diacyl sn glycerol dioctadec 11 enoyl n C18 1 [periplasm] → 1 2 Diacyl sn glycerol dioctadec 11 enoyl n C18 1 [cytosol] | several | - | - | -
R Propane 1 2 diol facilitated transport periplasm | R Propane 1 2 diol [periplasm] ⇌ R Propane 1 2 diol [cytosol] | several | - | - | -
S Propane 1 2 diol facilitated transport periplasm | S Propane 1 2 diol [periplasm] ⇌ S Propane 1 2 diol [cytosol] | several | - | - | -
1 4 alpha D glucan transport via ABC system periplasm | H2O [cytosol] + ATP [cytosol] + 1 4 alpha D glucan [periplasm] → ADP [cytosol] + Phosphate [cytosol] + H+ [cytosol] + 1 4 alpha D glucan [cytosol] | several | - | ECW_m4397 and ECW_m4396 and ECW_m4395 and ECW_m4399 | -
2 3 diaminopropionate transport in via proton symport | 2 3 diaminopropionate [periplasm] + H+ [periplasm] → 2 3 diaminopropionate [cytosol] + H+ [cytosol] | several | - | - | -
2 Acyl sn glycero 3 phosphatidate n C120 transporter via facilitated diffusion periplasm | 2 dodecanoyl sn glycerol 3 phosphate [periplasm] → 2 dodecanoyl sn glycerol 3 phosphate [cytosol] | several | - | ECW_m3078 | -
2 Acyl sn glycero 3 phosphatidate n C140 transporter via facilitated diffusion periplasm | 2 tetradecanoyl sn glycerol 3 phosphate [periplasm] → 2 tetradecanoyl sn glycerol 3 phosphate [cytosol] | several | - | ECW_m3078 | -
2 Acyl sn glycero 3 phosphatidate n C141 transporter via facilitated diffusion periplasm | 2 tetradec 7 enoyl sn glycerol 3 phosphate [periplasm] → 2 tetradec 7 enoyl sn glycerol 3 phosphate [cytosol] | several | - | ECW_m3078 | -
2 Acyl sn glycero 3 phosphatidate n C160 transporter via facilitated diffusion periplasm | 2 hexadecanoyl sn glycerol 3 phosphate [periplasm] → 2 hexadecanoyl sn glycerol 3 phosphate [cytosol] | several | - | ECW_m3078 | -
2 Acyl sn glycero 3 phosphatidate n C161 transporter via facilitated diffusion periplasm | 2 hexadec 9 enoyl sn glycerol 3 phosphate [periplasm] → 2 hexadec 9 enoyl sn glycerol 3 phosphate [cytosol] | several | - | ECW_m3078 | -
2 Acyl sn glycero 3 phosphatidate n C180 transporter via facilitated diffusion periplasm | 2 octadecanoyl sn glycerol 3 phosphate [periplasm] → 2 octadecanoyl sn glycerol 3 phosphate [cytosol] | several | - | ECW_m3078 | -
2 Acyl sn glycero 3 phosphatidate n C181 transporter via facilitated diffusion periplasm | 2 octadec 11 enoyl sn glycerol 3 phosphate [periplasm] → 2 octadec 11 enoyl sn glycerol 3 phosphate [cytosol] | several | - | ECW_m3078 | -
2 Acyl sn glycero 3 phosphoethanolamine n C120 transporter via facilitated diffusion periplasm | 2 Acyl sn glycero 3 phosphoethanolamine n C12 0 [periplasm] → 2 Acyl sn glycero 3 phosphoethanolamine n C12 0 [cytosol] | several | - | ECW_m3078 | -
2 Acyl sn glycero 3 phosphoethanolamine n C140 transporter via facilitated diffusion periplasm | 2 Acyl sn glycero 3 phosphoethanolamine n C14 0 [periplasm] → 2 Acyl sn glycero 3 phosphoethanolamine n C14 0 [cytosol] | several | - | ECW_m3078 | -
2 Acyl sn glycero 3 phosphoethanolamine n C141 transporter via facilitated diffusion periplasm | 2 Acyl sn glycero 3 phosphoethanolamine n C14 1 [periplasm] → 2 Acyl sn glycero 3 phosphoethanolamine n C14 1 [cytosol] | several | - | ECW_m3078 | -
2 Acyl sn glycero 3 phosphoethanolamine n C160 transporter via facilitated diffusion periplasm | 2 Acyl sn glycero 3 phosphoethanolamine n C16 0 [periplasm] → 2 Acyl sn glycero 3 phosphoethanolamine n C16 0 [cytosol] | several | - | ECW_m3078 | -
2 Acyl sn glycero 3 phosphoethanolamine n C161 transporter via facilitated diffusion periplasm | 2 Acyl sn glycero 3 phosphoethanolamine n C16 1 [periplasm] → 2 Acyl sn glycero 3 phosphoethanolamine n C16 1 [cytosol] | several | - | ECW_m3078 | -
2 Acyl sn glycero 3 phosphoethanolamine n C180 transporter via facilitated diffusion periplasm | 2 Acyl sn glycero 3 phosphoethanolamine n C18 0 [periplasm] → 2 Acyl sn glycero 3 phosphoethanolamine n C18 0 [cytosol] | several | - | ECW_m3078 | -
2 Acyl sn glycero 3 phosphoethanolamine n C181 transporter via facilitated diffusion periplasm | 2 Acyl sn glycero 3 phosphoethanolamine n C18 1 [periplasm] → 2 Acyl sn glycero 3 phosphoethanolamine n C18 1 [cytosol] | several | - | ECW_m3078 | -
2 Acyl sn glycero 3 phosphoglycerol n C120 transporter via facilitated diffusion periplasm | 2 Acyl sn glycero 3 phosphoglycerol n C12 0 [periplasm] → 2 Acyl sn glycero 3 phosphoglycerol n C12 0 [cytosol] | several | - | ECW_m3078 | -
2 Acyl sn glycero 3 phosphoglycerol n C140 transporter via facilitated diffusion periplasm | 2 Acyl sn glycero 3 phosphoglycerol n C14 0 [periplasm] → 2 Acyl sn glycero 3 phosphoglycerol n C14 0 [cytosol] | several | - | ECW_m3078 | -
2 Acyl sn glycero 3 phosphoglycerol n C141 transporter via facilitated diffusion periplasm | 2 Acyl sn glycero 3 phosphoglycerol n C14 1 [periplasm] → 2 Acyl sn glycero 3 phosphoglycerol n C14 1 [cytosol] | several | - | ECW_m3078 | -
2 Acyl sn glycero 3 phosphoglycerol n C160 transporter via facilitated diffusion periplasm | 2 Acyl sn glycero 3 phosphoglycerol n C16 0 [periplasm] → 2 Acyl sn glycero 3 phosphoglycerol n C16 0 [cytosol] | several | - | ECW_m3078 | -
2 Acyl sn glycero 3 phosphoglycerol n C161 transporter via facilitated diffusion periplasm | 2 Acyl sn glycero 3 phosphoglycerol n C16 1 [periplasm] → 2 Acyl sn glycero 3 phosphoglycerol n C16 1 [cytosol] | several | - | ECW_m3078 | -
2 Acyl sn glycero 3 phosphoglycerol n C180 transporter via facilitated diffusion periplasm | 2 Acyl sn glycero 3 phosphoglycerol n C18 0 [periplasm] → 2 Acyl sn glycero 3 phosphoglycerol n C18 0 [cytosol] | several | - | ECW_m3078 | -
2 Acyl sn glycero 3 phosphoglycerol n C181 transporter via facilitated diffusion periplasm | 2 Acyl sn glycero 3 phosphoglycerol n C18 1 [periplasm] → 2 Acyl sn glycero 3 phosphoglycerol n C18 1 [cytosol] | several | - | ECW_m3078 | -
5 Dehydro D gluconate transport via proton symport reversible periplasm | H+ [periplasm] + 5 Dehydro D gluconate [periplasm] ⇌ H+ [cytosol] + 5 Dehydro D gluconate [cytosol] | several | - | ECW_m4625 | -
acetaldehyde reversible transport periplasm | Acetaldehyde [periplasm] ⇌ Acetaldehyde [cytosol] | several | - | none (spontaneous) | -
N Acetyl D glucosamine transport via PEPPyr PTS periplasm | Phosphoenolpyruvate [cytosol] + N Acetyl D glucosamine [periplasm] → N Acetyl D glucosamine 6 phosphate [cytosol] + Pyruvate [cytosol] | several | - | (ECW_m2646 and ECW_m1209 and ECW_m2644 and ECW_m2645) or (ECW_m0730 and ECW_m2644 and ECW_m2645) | -
pyruvate reversible transport via proton symport periplasm | H+ [periplasm] + Pyruvate [periplasm] ⇌ H+ [cytosol] + Pyruvate [cytosol] | several | - | - | -
N acetyl D mannosamine transport via PTS periplasm | N Acetyl D mannosamine [periplasm] + Phosphoenolpyruvate [cytosol] → N Acetyl D mannosamine 6 phosphate [cytosol] + Pyruvate [cytosol] | several | - | ECW_m1987 and ECW_m1988 and ECW_m1989 and ECW_m2644 and ECW_m2645 | -
N acetylmuramate transport via PEPPyr PTS periplasm | Phosphoenolpyruvate [cytosol] + N Acetylmuramate [periplasm] → N acetylmuramate 6 phosphate [cytosol] + Pyruvate [cytosol] | several | - | ECW_m2646 and ECW_m2657 and ECW_m2644 and ECW_m2645 | -
N acetylneuraminate proton symport periplasm | H+ [periplasm] + N Acetylneuraminate [periplasm] → H+ [cytosol] + N Acetylneuraminate [cytosol] | several | - | ECW_m3491 | -
O Acetyl L serine export via facilitated transport | O Acetyl L serine [cytosol] → O Acetyl L serine [periplasm] | several | - | ECW_m2807 or ECW_m1668 | -
acetate reversible transport via proton symport periplasm | Acetate [periplasm] + H+ [periplasm] ⇌ Acetate [cytosol] + H+ [cytosol] | several | - | - | -
NaAcetate symport periplasm | Acetate [periplasm] + Sodium [periplasm] → Acetate [cytosol] + Sodium [cytosol] | several | - | ECW_m4433 | -
adenine transport via proton symport reversible periplasm | Adenine [periplasm] + H+ [periplasm] ⇌ Adenine [cytosol] + H+ [cytosol] | several | - | ECW_m3931 | -
adenosine transport in via proton symport periplasm | H+ [periplasm] + Adenosine [periplasm] → H+ [cytosol] + Adenosine [cytosol] | several | - | ECW_m3222 or ECW_m2625 | -
Adenosylcobalamin transport via ABC system periplasm | H2O [cytosol] + Adenosylcobalamin [periplasm] + ATP [cytosol] → ADP [cytosol] + Phosphate [cytosol] + H+ [cytosol] + Adenosylcobalamin [cytosol] | several | - | ECW_m1880 and ECW_m1878 and ECW_m0155 | -
2 oxoglutarate reversible transport via symport periplasm | H+ [periplasm] + 2 Oxoglutarate [periplasm] ⇌ H+ [cytosol] + 2 Oxoglutarate [cytosol] | several | - | ECW_m2816 | -
D alanyl D alanine DalaDala transport via ABC system periplasm | H2O [cytosol] + D Alanyl D alanine [periplasm] + ATP [cytosol] → ADP [cytosol] + Phosphate [cytosol] + H+ [cytosol] + D Alanyl D alanine [cytosol] | several | - | (ECW_m1615 and ECW_m1614 and ECW_m1613 and ECW_m1612 and ECW_m1611) or (ECW_m3810 and ECW_m3809 and ECW_m3808 and ECW_m3807 and ECW_m3806) | -
L alanine transport via ABC system periplasm | L Alanine [periplasm] + H2O [cytosol] + ATP [cytosol] → ADP [cytosol] + L Alanine [cytosol] + Phosphate [cytosol] + H+ [cytosol] | several | - | ECW_m3713 and ECW_m3714 and ECW_m3716 and ECW_m3721 and ECW_m3715 | -
L alanine transport in via proton symport periplasm | L Alanine [periplasm] + H+ [periplasm] → L Alanine [cytosol] + H+ [cytosol] | several | - | ECW_m4572 | -
L alanine transport in via sodium symport periplasm | L Alanine [periplasm] + Sodium [periplasm] → L Alanine [cytosol] + Sodium [cytosol] | several | - | ECW_m0008 | -
allantoin transport in via proton symport periplasm | H+ [periplasm] + Allantoin [periplasm] ⇌ H+ [cytosol] + Allantoin [cytosol] | several | - | ECW_m0582 | -
aerobactin transport via ABC system periplasm | Aerobactin [periplasm] + H2O [cytosol] + ATP [cytosol] → ADP [cytosol] + Phosphate [cytosol] + H+ [cytosol] + Aerobactin [cytosol] | several | - | ECW_m0150 and ECW_m0148 and ECW_m0149 | -
L asparagine transport via ABC system periplasm | H2O [cytosol] + L Asparagine [periplasm] + ATP [cytosol] → ADP [cytosol] + Phosphate [cytosol] + H+ [cytosol] + L Asparagine [cytosol] | several | - | - | -
L asparagine reversible transport via proton symport periplasm | H+ [periplasm] + L Asparagine [periplasm] ⇌ H+ [cytosol] + L Asparagine [cytosol] | several | - | ECW_m1581 | -
arsenite efflux via ATP hydrolysis periplasm | arsenite [cytosol] + H2O [cytosol] + ATP [cytosol] → ADP [cytosol] + arsenite [periplasm] + Phosphate [cytosol] + H+ [cytosol] | several | 3.6.3.16 | ECW_m3762 | -
L aspartate transport via ABC system periplasm | H2O [cytosol] + ATP [cytosol] + L Aspartate [periplasm] → ADP [cytosol] + Phosphate [cytosol] + H+ [cytosol] + L Aspartate [cytosol] | several | 3.6.3.21 | ECW_m0710 and ECW_m0708 and ECW_m0707 and ECW_m0706 | -
Aspartate transport via proton symport 2 H periplasm | 2 H+ [periplasm] + L Aspartate [periplasm] → 2 H+ [cytosol] + L Aspartate [cytosol] | several | - | ECW_m3791 | -
L asparate transport via proton symport 3 H periplasm | 3 H+ [periplasm] + L Aspartate [periplasm] → 3 H+ [cytosol] + L Aspartate [cytosol] | several | - | ECW_m4499 or ECW_m4483 | -
L aspartate transport in via proton symport periplasm | H+ [periplasm] + L Aspartate [periplasm] → H+ [cytosol] + L Aspartate [cytosol] | several | - | ECW_m4443 | -
beta alanine transport in via proton symport periplasm | H+ [periplasm] + beta Alanine [periplasm] → H+ [cytosol] + beta Alanine [cytosol] | several | - | ECW_m4572 | -
butanesulfonate transport via ABC system periplasm | H2O [cytosol] + butanesulfonate [periplasm] + ATP [cytosol] → ADP [cytosol] + Phosphate [cytosol] + H+ [cytosol] + butanesulfonate [cytosol] | several | - | (ECW_m1046 and ECW_m1043 and ECW_m1044) or (ECW_m0439 and ECW_m0440 and ECW_m0441) | -
Cobinamide transport via ABC system uptake periplasm | H2O [cytosol] + Cobinamide [periplasm] + ATP [cytosol] → ADP [cytosol] + Phosphate [cytosol] + H+ [cytosol] + Cobinamide [cytosol] | several | 3.6.3.33 | ECW_m1880 and ECW_m1878 and ECW_m0155 | -
Cob 1 alamin transport via ABC system periplasm | H2O [cytosol] + Cob I alamin [periplasm] + ATP [cytosol] → ADP [cytosol] + Phosphate [cytosol] + H+ [cytosol] + Cob I alamin [cytosol] | several | 3.6.3.33 | ECW_m1880 and ECW_m1878 and ECW_m0155 | -
L Cysteinylglycine Cys Gly transport via ABC system periplasm | H2O [cytosol] + Cys Gly [periplasm] + ATP [cytosol] → ADP [cytosol] + Phosphate [cytosol] + H+ [cytosol] + Cys Gly [cytosol] | several | - | ECW_m3810 and ECW_m3809 and ECW_m3808 and ECW_m3807 and ECW_m3806 | -
choline transport via ABC system periplasm | H2O [cytosol] + Choline [periplasm] + ATP [cytosol] → ADP [cytosol] + Phosphate [cytosol] + H+ [cytosol] + Choline [cytosol] | several | - | ECW_m2330 and ECW_m2331 and ECW_m2332 and ECW_m2333 | -
choline transport via proton symport periplasm | H+ [periplasm] + Choline [periplasm] → H+ [cytosol] + Choline [cytosol] | several | - | ECW_m0388 or ECW_m1970 | -
CO2 transporter via diffusion periplasm | CO2 [periplasm] ⇌ CO2 [cytosol] | several | - | none (spontaneous) | -
coprogen transport via ABC system periplasm | H2O [cytosol] + coprogen [periplasm] + ATP [cytosol] → ADP [cytosol] + Phosphate [cytosol] + H+ [cytosol] + coprogen [cytosol] | several | - | ECW_m0150 and ECW_m0148 and ECW_m0149 | -
L carnitine transport via ABC system periplasm | H2O [cytosol] + L Carnitine [periplasm] + ATP [cytosol] → ADP [cytosol] + Phosphate [cytosol] + H+ [cytosol] + L Carnitine [cytosol] | several | - | ECW_m2874 and ECW_m2875 and ECW_m2876 | -
L carnitine outward transport H antiport | H+ [periplasm] + L Carnitine [periplasm] ⇌ H+ [cytosol] + L Carnitine [cytosol] | several | - | ECW_m4471 | -
Carnitinebutyrobetaine antiporter periplasm | L Carnitine [periplasm] + gamma butyrobetaine [cytosol] → L Carnitine [cytosol] + gamma butyrobetaine [periplasm] | several | - | ECW_m0040 | -
cytosine transport in via proton symport periplasm | H+ [periplasm] + Cytosine [periplasm] → H+ [cytosol] + Cytosine [cytosol] | several | - | ECW_m0414 | -
crotonobetaine transport via ABC system periplasm | H2O [cytosol] + crotonobetaine [periplasm] + ATP [cytosol] → ADP [cytosol] + Phosphate [cytosol] + H+ [cytosol] + crotonobetaine [cytosol] | several | - | ECW_m2874 and ECW_m2875 and ECW_m2876 | -
cronobetaine outward transport H antiport | H+ [periplasm] + crotonobetaine [periplasm] ⇌ H+ [cytosol] + crotonobetaine [cytosol] | several | - | ECW_m4471 | -
Cyanate transport via proton symport periplasm | H+ [periplasm] + Cyanate CNO [periplasm] → H+ [cytosol] + Cyanate CNO [cytosol] | several | - | ECW_m0419 | -
D cysteine uptake via ABC system periplasm | D Cysteine [periplasm] + H2O [cytosol] + ATP [cytosol] → ADP [cytosol] + D Cysteine [cytosol] + Phosphate [cytosol] + H+ [cytosol] | several | - | - | -
cytidine transport in via proton symport periplasm | H+ [periplasm] + Cytidine [periplasm] → H+ [cytosol] + Cytidine [cytosol] | several | - | ECW_m3222 or ECW_m2625 | -
deoxyadenosine transport in via proton symport periplasm | H+ [periplasm] + Deoxyadenosine [periplasm] → H+ [cytosol] + Deoxyadenosine [cytosol] | several | - | ECW_m2625 or ECW_m3222 | -
D alanine transport in via proton symport periplasm | H+ [periplasm] + D Alanine [periplasm] → H+ [cytosol] + D Alanine [cytosol] | several | - | ECW_m4572 | -
M diaminopimelic acid ABC transport periplasm | H2O [cytosol] + meso 2 6 Diaminoheptanedioate [periplasm] + ATP [cytosol] → ADP [cytosol] + Phosphate [cytosol] + H+ [cytosol] + meso 2 6 Diaminoheptanedioate [cytosol] | several | - | - | -
deoxycytidine transport in via proton symport periplasm | H+ [periplasm] + Deoxycytidine [periplasm] → H+ [cytosol] + Deoxycytidine [cytosol] | several | - | ECW_m3222 or ECW_m2625 | -
2 dehydro 3 deoxy D gluconate transport via proton symport reversible periplasm | H+ [periplasm] + 2 Dehydro 3 deoxy D gluconate [periplasm] ⇌ H+ [cytosol] + 2 Dehydro 3 deoxy D gluconate [cytosol] | several | - | ECW_m4218 | -
deoxyguanosine transport in via proton symport periplasm | H+ [periplasm] + Deoxyguanosine [periplasm] → H+ [cytosol] + Deoxyguanosine [cytosol] | several | - | ECW_m3222 | -
Dihydroxyacetone transport via facilitated diffusion periplasm | Dihydroxyacetone [periplasm] ⇌ Dihydroxyacetone [cytosol] | several | - | - | -
deoxyinosine transport in via proton symport periplasm | H+ [periplasm] + Deoxyinosine [periplasm] → H+ [cytosol] + Deoxyinosine [cytosol] | several | - | ECW_m3222 | -
D serine transport in via proton symport periplasm | H+ [periplasm] + D Serine [periplasm] → H+ [cytosol] + D Serine [cytosol] | several | - | ECW_m4572 | -
deoxyuridine transport in via proton symport periplasm | H+ [periplasm] + Deoxyuridine [periplasm] → H+ [cytosol] + Deoxyuridine [cytosol] | several | - | ECW_m2625 or ECW_m3222 | -
D lactate transport via proton symport periplasm | D Lactate [periplasm] + H+ [periplasm] ⇌ D Lactate [cytosol] + H+ [cytosol] | several | - | ECW_m3882 or ECW_m3240 | -
ethanolamine transport in via proton symport | H+ [periplasm] + Ethanolamine [periplasm] → H+ [cytosol] + Ethanolamine [cytosol] | several | - | - | -
ethanesulfonate transport via ABC system periplasm | H2O [cytosol] + ethanesulfonate [periplasm] + ATP [cytosol] → ADP [cytosol] + Phosphate [cytosol] + H+ [cytosol] + ethanesulfonate [cytosol] | several | - | ECW_m1046 and ECW_m1043 and ECW_m1044 | -
ethanol reversible transport via proton symport periplasm | H+ [periplasm] + Ethanol [periplasm] ⇌ H+ [cytosol] + Ethanol [cytosol] | several | - | - | -
Fructose 6 phosphate transport via phosphate antiport periplasm | D Fructose 6 phosphate [periplasm] + 2 Phosphate [cytosol] → D Fructose 6 phosphate [cytosol] + 2 Phosphate [periplasm] | several | - | ECW_m3964 | -
formaldehyde transport via diffusion periplasm | Formaldehyde [periplasm] ⇌ Formaldehyde [cytosol] | several | - | none (spontaneous) | -
enterochelin transport secretion | H+ [periplasm] + Enterochelin [cytosol] → H+ [cytosol] + Enterochelin [periplasm] | several | - | ECW_m0646 | -
Fructoselysine transport via proton symport periplasm | H+ [periplasm] + fructoselysine [periplasm] → H+ [cytosol] + fructoselysine [cytosol] | several | - | ECW_m3626 | -
D fructuronate transport via proton symport reversible periplasm | H+ [periplasm] + D Fructuronate [periplasm] ⇌ H+ [cytosol] + D Fructuronate [cytosol] | several | - | ECW_m4678 | -
Fructose transport via PEPPyr PTS f6p generating periplasm | Phosphoenolpyruvate [cytosol] + D Fructose [periplasm] → D Fructose 6 phosphate [cytosol] + Pyruvate [cytosol] | several | - | ECW_m1987 and ECW_m1988 and ECW_m1989 and ECW_m2644 and ECW_m2645 | -
D fructose transport via PEPPyr PTS periplasm | Phosphoenolpyruvate [cytosol] + D Fructose [periplasm] → D Fructose 1 phosphate [cytosol] + Pyruvate [cytosol] | several | - | ECW_m2368 and ECW_m2370 and ECW_m2644 and ECW_m2645 | -
L fucose transport via proton symport periplasm | H+ [periplasm] + L Fucose [periplasm] ⇌ H+ [cytosol] + L Fucose [cytosol] | several | - | ECW_m3011 | -
Fumarate transport via proton symport 2 H periplasm | 2 H+ [periplasm] + Fumarate [periplasm] → 2 H+ [cytosol] + Fumarate [cytosol] | several | - | ECW_m3791 | -
succinatefumarate antiporter periplasm | Fumarate [periplasm] + Succinate [cytosol] ⇌ Succinate [periplasm] + Fumarate [cytosol] | several | - | ECW_m4483 or ECW_m0676 or ECW_m4499 | -
succinate transport via proton symport 2 H periplasm | Succinate [periplasm] + 2 H+ [periplasm] → 2 H+ [cytosol] + Succinate [cytosol] | several | - | ECW_m3791 | -
Citrate transport via succinate antiport periplasm | Citrate [periplasm] + Succinate [cytosol] → Citrate [cytosol] + Succinate [periplasm] | several | - | ECW_m0667 | -
Succintate transport via proton symport 3 H periplasm | Succinate [periplasm] + 3 H+ [periplasm] → 3 H+ [cytosol] + Succinate [cytosol] | several | - | ECW_m4483 or ECW_m4499 | -
succinate transport out via proton antiport periplasm | H+ [periplasm] + Succinate [cytosol] → Succinate [periplasm] + H+ [cytosol] | several | - | - | -
Tartratesuccinate antiporter periplasm | L tartrate [periplasm] + Succinate [cytosol] ⇌ Succinate [periplasm] + L tartrate [cytosol] | several | - | ECW_m3330 | -
Fumarate transport via proton symport 3 H periplasm | 3 H+ [periplasm] + Fumarate [periplasm] → 3 H+ [cytosol] + Fumarate [cytosol] | several | - | ECW_m4499 or ECW_m4483 or ECW_m0676 | -
sn glycerol 3 phosphocholine transport via ABC system periplasm | H2O [cytosol] + sn Glycero 3 phosphocholine [periplasm] + ATP [cytosol] → ADP [cytosol] + Phosphate [cytosol] + H+ [cytosol] + sn Glycero 3 phosphocholine [cytosol] | several | - | ECW_m3711 and ECW_m3712 and ECW_m3709 and ECW_m3710 | -
sn glycerol 3 phosphoethanolamine transport via ABC system periplasm | H2O [cytosol] + sn Glycero 3 phosphoethanolamine [periplasm] + ATP [cytosol] → ADP [cytosol] + Phosphate [cytosol] + H+ [cytosol] + sn Glycero 3 phosphoethanolamine [cytosol] | several | - | ECW_m3711 and ECW_m3712 and ECW_m3709 and ECW_m3710 | -
sn glycerol 3 phosphoglycerol transport via ABC system periplasm | H2O [cytosol] + Glycerophosphoglycerol [periplasm] + ATP [cytosol] → ADP [cytosol] + Phosphate [cytosol] + H+ [cytosol] + Glycerophosphoglycerol [cytosol] | several | - | ECW_m3711 and ECW_m3712 and ECW_m3709 and ECW_m3710 | -
sn glycerol 3 phosphoethanolamine transport via ABC system periplasm | H2O [cytosol] + sn Glycero 3 phospho 1 inositol [periplasm] + ATP [cytosol] → ADP [cytosol] + Phosphate [cytosol] + H+ [cytosol] + sn Glycero 3 phospho 1 inositol [cytosol] | several | - | ECW_m3711 and ECW_m3712 and ECW_m3709 and ECW_m3710 | -
sn glycerol 3 phosphoserine transport via ABC system periplasm | H2O [cytosol] + Glycerophosphoserine [periplasm] + ATP [cytosol] → ADP [cytosol] + Phosphate [cytosol] + H+ [cytosol] + Glycerophosphoserine [cytosol] | several | - | ECW_m3711 and ECW_m3712 and ECW_m3709 and ECW_m3710 | -
Glucose 6 phosphate transport via phosphate antiport periplasm | 2 Phosphate [cytosol] + D Glucose 6 phosphate [periplasm] → 2 Phosphate [periplasm] + D Glucose 6 phosphate [cytosol] | several | - | ECW_m3964 | -
L galactonate transport via proton symport periplasm | H+ [periplasm] + L Galactonate [periplasm] → H+ [cytosol] + L Galactonate [cytosol] | several | - | ECW_m4716 | -
D galactonate transport via proton symport periplasm | H+ [periplasm] + D Galactonate [periplasm] → H+ [cytosol] + D Galactonate [cytosol] | several | - | ECW_m3990 | -
D galactarte transport via proton symport reversible periplasm | H+ [periplasm] + D Galactarate [periplasm] ⇌ H+ [cytosol] + D Galactarate [cytosol] | several | - | ECW_m3395 or ECW_m2998 | -
Galactitol transport via PEPPyr PTS periplasm | Phosphoenolpyruvate [cytosol] + Galactitol [periplasm] → Galactitol 1 phosphate [cytosol] + Pyruvate [cytosol] | several | - | ECW_m2295 and ECW_m2294 and ECW_m2293 and ECW_m2644 and ECW_m2645 | -
D galacturonate transport via proton symport reversible periplasm | H+ [periplasm] + D Galacturonate [periplasm] ⇌ H+ [cytosol] + D Galacturonate [cytosol] | several | - | ECW_m3360 | -
D galactose transport via ABC system periplasm | D Galactose [periplasm] + H2O [cytosol] + ATP [cytosol] → ADP [cytosol] + Phosphate [cytosol] + D Galactose [cytosol] + H+ [cytosol] | several | 3.6.3.17 | ECW_m2350 and ECW_m2351 and ECW_m2349 | -
D galactose transport in via proton symport periplasm | D Galactose [periplasm] + H+ [periplasm] → D Galactose [cytosol] + H+ [cytosol] | several | - | ECW_m3201 | -
D Glucosamine 6 phosphate transport via phosphate antiport periplasm | 2 Phosphate [cytosol] + D Glucosamine 6 phosphate [periplasm] → 2 Phosphate [periplasm] + D Glucosamine 6 phosphate [cytosol] | several | - | ECW_m3964 | -
D glucosamine transport via PEPPyr PTS periplasm | Phosphoenolpyruvate [cytosol] + D Glucosamine [periplasm] → D Glucosamine 6 phosphate [cytosol] + Pyruvate [cytosol] | several | - | ECW_m1987 and ECW_m1988 and ECW_m1989 and ECW_m2644 and ECW_m2645 | -
D gluconate transport via proton symport reversible periplasm | H+ [periplasm] + D Gluconate [periplasm] ⇌ H+ [cytosol] + D Gluconate [cytosol] | several | - | ECW_m4678 or ECW_m3695 or ECW_m3673 or ECW_m4625 | -
D glucarate transport via proton symport reversible periplasm | H+ [periplasm] + D Glucarate [periplasm] ⇌ H+ [cytosol] + D Glucarate [cytosol] | several | - | ECW_m3395 or ECW_m2998 | -
D glucuronate transport via proton symport reversible periplasm | H+ [periplasm] + D Glucuronate [periplasm] ⇌ H+ [cytosol] + D Glucuronate [cytosol] | several | - | ECW_m4218 or ECW_m3360 | -
D glucose transport via ABC system periplasm | D Glucose [periplasm] + H2O [cytosol] + ATP [cytosol] → ADP [cytosol] + Phosphate [cytosol] + H+ [cytosol] + D Glucose [cytosol] | several | 3.6.3.17 | ECW_m2350 and ECW_m2351 and ECW_m2349 | -
D glucose transport via PEPPyr PTS periplasm | D Glucose [periplasm] + Phosphoenolpyruvate [cytosol] → D Glucose 6 phosphate [cytosol] + Pyruvate [cytosol] | several | - | (ECW_m2646 and ECW_m1209 and ECW_m2644 and ECW_m2645) or (ECW_m1987 and ECW_m1988 and ECW_m1989 and ECW_m2644 and ECW_m2645) or (ECW_m2646 and ECW_m1787 and ECW_m2644 and ECW_m2645) | -
D glucose transport in via proton symport periplasm | D Glucose [periplasm] + H+ [periplasm] → H+ [cytosol] + D Glucose [cytosol] | several | - | ECW_m3201 | -
L glutamine transport via ABC system periplasm | H2O [cytosol] + L Glutamine [periplasm] + ATP [cytosol] → ADP [cytosol] + Phosphate [cytosol] + H+ [cytosol] + L Glutamine [cytosol] | several | 3.6.3.21 | ECW_m0867 and ECW_m0866 and ECW_m0865 | -
L glutamate transport via ABC system periplasm | H2O [cytosol] + L Glutamate [periplasm] + ATP [cytosol] → ADP [cytosol] + Phosphate [cytosol] + H+ [cytosol] + L Glutamate [cytosol] | several | 3.6.3.21 | ECW_m0710 and ECW_m0708 and ECW_m0707 and ECW_m0706 | -
4 aminobutyrateglutamate antiport periplasm | L Glutamate [periplasm] + 4 Aminobutanoate [cytosol] ⇌ L Glutamate [cytosol] + 4 Aminobutanoate [periplasm] | several | - | ECW_m1620 | -
4 aminobutyrate transport in via proton symport periplasm | H+ [periplasm] + 4 Aminobutanoate [periplasm] → H+ [cytosol] + 4 Aminobutanoate [cytosol] | several | - | ECW_m2860 | -
L glutamate transport via proton symport reversible periplasm | H+ [periplasm] + L Glutamate [periplasm] ⇌ H+ [cytosol] + L Glutamate [cytosol] | several | - | ECW_m4443 | -
Naglutamate symport periplasm | Sodium [periplasm] + L Glutamate [periplasm] → Sodium [cytosol] + L Glutamate [cytosol] | several | - | ECW_m3930 | -
Glyceraldehyde facilitated diffusion periplasm | D Glyceraldehyde [periplasm] ⇌ D Glyceraldehyde [cytosol] | several | - | ECW_m4279 | -
Glycine betaine transport via ABC system periplasm | Glycine betaine [periplasm] + H2O [cytosol] + ATP [cytosol] → ADP [cytosol] + Phosphate [cytosol] + H+ [cytosol] + Glycine betaine [cytosol] | several | - | ECW_m2330 and ECW_m2331 and ECW_m2332 and ECW_m2333 | -
Glycine betaine transport via proton symport periplasm | H+ [periplasm] + Glycine betaine [periplasm] → H+ [cytosol] + Glycine betaine [cytosol] | several | - | ECW_m1970 | -
sn Glycerol 3 phosphate transport via ABC system periplasm | H2O [cytosol] + Glycerol 3 phosphate [periplasm] + ATP [cytosol] → ADP [cytosol] + Phosphate [cytosol] + H+ [cytosol] + Glycerol 3 phosphate [cytosol] | several | 3.6.3.20 | ECW_m3711 and ECW_m3712 and ECW_m3709 and ECW_m3710 | -
Glycerol 3 phosphate phosphate antiporter periplasm | Phosphate [cytosol] + Glycerol 3 phosphate [periplasm] → Phosphate [periplasm] + Glycerol 3 phosphate [cytosol] | several | - | ECW_m2434 | -
D glycerate transport via proton symport reversible periplasm | H+ [periplasm] + R Glycerate [periplasm] ⇌ H+ [cytosol] + R Glycerate [cytosol] | several | - | ECW_m3395 or ECW_m2998 | -
glycolate transport via proton symport reversible periplasm | H+ [periplasm] + Glycolate [periplasm] ⇌ H+ [cytosol] + Glycolate [cytosol] | several | - | ECW_m3882 or ECW_m3240 | -
glycolate transport via sodium symport periplasm | Glycolate [periplasm] + Sodium [periplasm] → Glycolate [cytosol] + Sodium [cytosol] | several | - | ECW_m4433 | -
glycerol transport via channel periplasm | Glycerol [cytosol] ⇌ Glycerol [periplasm] | several | - | ECW_m4279 (can also be spontaneous) | -
glycine transport in via proton symport periplasm | H+ [periplasm] + Glycine [periplasm] → H+ [cytosol] + Glycine [cytosol] | several | - | ECW_m4572 or ECW_m1970 | -
glycine transport in via sodium symport periplasm | Sodium [periplasm] + Glycine [periplasm] → Sodium [cytosol] + Glycine [cytosol] | several | - | ECW_m0008 | -
guanosine transport in via proton symport periplasm | H+ [periplasm] + Guanosine [periplasm] → H+ [cytosol] + Guanosine [cytosol] | several | - | ECW_m3222 | -
guanine transport in via proton symport periplasm | H+ [periplasm] + Guanine [periplasm] → H+ [cytosol] + Guanine [cytosol] | several | - | ECW_m3931 | -
Guanine transport via diffusion periplasm | Guanine [periplasm] ⇌ Guanine [cytosol] | several | - | - | -
H2O transport via diffusion periplasm | H2O [periplasm] ⇌ H2O [cytosol] | several | - | ECW_m0984 (can also be spontaneous) | -
h2s transport periplasm | Hydrogen sulfide [cytosol] → Hydrogen sulfide [periplasm] | several | - | none (spontaneous) | -
hydrogen transport diffusion periplasm | H2 [periplasm] ⇌ H2 [cytosol] | several | - | none (spontaneous) | -
3 hydroxycinnamic acid transport via proton symport reversible periplasm | H+ [periplasm] + 3 hydroxycinnamic acid [periplasm] ⇌ H+ [cytosol] + 3 hydroxycinnamic acid [cytosol] | several | - | ECW_m0431 | -
L histidine transport via ABC system periplasm | H2O [cytosol] + L Histidine [periplasm] + ATP [cytosol] → ADP [cytosol] + Phosphate [cytosol] + H+ [cytosol] + L Histidine [cytosol] | several | 3.6.3.21 | ECW_m2498 and ECW_m2496 and ECW_m2495 and ECW_m2497 | -
L histidine reversible transport via proton symport periplasm | H+ [periplasm] + L Histidine [periplasm] ⇌ H+ [cytosol] + L Histidine [cytosol] | several | - | ECW_m0109 | -
L homoserineserine efflux via proton symport | H+ [periplasm] + L Homoserine [cytosol] → H+ [cytosol] + L Homoserine [periplasm] | several | - | ECW_m0869 or ECW_m4126 | -

Subsystem: Transport Inner Membrane